AGORA2 Moraxella catarrhalis O35E: ROS detoxification
Organism: Moraxella catarrhalis O35E
3 reactions and 5 genes.
Reactions are grouped by the subsystem they have in other AGORA2 strains.

1. Superoxide Dismutase, EC 1.15.1.1
   2 H+ + 2 superoxide → Hydrogen peroxide + O2  (cytoplasm)
   Genes: EA1_RS02905

2. hydrogen peroxide reductase (thioredoxin), EC 1.11.1.7
   Hydrogen peroxide + Reduced thioredoxin → 2 H2O + Oxidized thioredoxin  (cytoplasm)
   Genes: EA1_RS07610 or WP_003666147.1

3. Hydrogen-Peroxide:Hydrogen-Peroxide Oxidoreductase Ec:1.11.1.6
   2 Hydrogen peroxide → 2 H2O + O2  (cytoplasm)
   Genes: WP_003666661.1 or EA1_RS06510 or WP_003666661.1 or EA1_RS06510